One subsystem of AGORA2 Escherichia coli KTE46, a genome-scale metabolic model of Escherichia coli KTE46, version 2.01: 13 reactions and 11 genes.

1. ATP:Pantothenate 4-Phosphotransferase, EC 2.7.1.33
   ATP + pantetheine ⇌ ADP + H+ + Pantetheine 4-phosphate  (cytosol)
   Genes: 1182653.3.4075_7.peg
   MetaNetX MNXR5843

2. Phosphopantetheine Adenylyltransferase (Ec 2.7.7.3)
   ATP + H+ + Pantetheine 4-phosphate → Dephospho-CoA + Diphosphate  (cytosol)
   Genes: 1182653.3.3715_15.peg
   MetaNetX MNXR4514

3. Dephospho Coenzyme A Kinase, EC 2.7.1.24
   ATP + Dephospho-CoA → ADP + CoA + H+  (cytosol)
   Genes: 1182653.3.4622_12.peg
   Rhea 18248; KEGG R00130; MetaNetX MNXR97762

4. 2 dehydropantoate formaldehyde lyase 3 methyl 2 oxobutanoate forming
   2-Dehydropantoate ⇌ 3-methyl-2-oxobutanoate + formaldehyde  (cytosol)
   Genes: A1S1_RS02975
   MetaNetX MNXR7147

5. 3-methyl-2-oxobutanoate hydroxymethyltransferase, EC 2.1.2.11
   3-methyl-2-oxobutanoate + H2O + 5,10-Methylenetetrahydrofolate → 2-Dehydropantoate + 5,6,7,8-Tetrahydrofolate  (cytosol)
   Genes: 1182653.3.4658.peg
   MetaNetX MNXR3626

6. 2-dehydropantoate 2-reductase, EC 1.1.1.169
   2-Dehydropantoate + H+ + NADPH → NADP+ + (R)-Pantoate  (cytosol)
   Genes: 1182653.3.347.peg

7. pantothenate synthase, EC 6.3.2.1
   beta-alanine + ATP + (R)-Pantoate → AMP + H+ + (R)-Pantothenate + Diphosphate  (cytosol)
   Genes: 1182653.3.4657.peg
   MetaNetX MNXR4088

8. Pantothenate Kinase, EC 2.7.1.33
   ATP + (R)-Pantothenate → D-4-Phosphopantothenate + ADP + H+  (cytosol)
   Genes: 1182653.3.4075_7.peg
   Rhea 16376; KEGG R03018; MetaNetX MNXR103050

9. Phosphopantothenate-Cysteine Ligase, EC 6.3.2.-, 6.3.2.5
   D-4-Phosphopantothenate + ATP + L-cysteine → N-((R)-4-Phosphopantothenoyl)-L-cysteine + AMP + H+ + Diphosphate  (cytosol)
   Genes: A1S1_RS04890
   Rhea 25159; KEGG R04230; MetaNetX MNXR103120

10. Phosphopantothenoylcysteine Decarboxylase, EC 4.1.1.36
   N-((R)-4-Phosphopantothenoyl)-L-cysteine + H+ → CO2 + Pantetheine 4-phosphate  (cytosol)
   Genes: 1182653.3.3720.peg
   Rhea 16796; KEGG R03269; MetaNetX MNXR103098

11. (R)-4-Phosphopantothenate:L-Cysteine Ligase Ec:6.3.2.5
   D-4-Phosphopantothenate + CTP + L-cysteine → N-((R)-4-Phosphopantothenoyl)-L-cysteine + CMP + H+ + Diphosphate  (cytosol)
   Genes: 1182653.3.3720.peg
   MetaNetX MNXR4400

12. acyl-carrier protein synthase, EC 2.7.8.7
   apoprotein + CoA → acyl carrier protein + H+ + adenosine 3,5-bismonophosphate(4-)  (cytosol)
   Genes: A1S1_RS10445
   MetaNetX MNXR81542

13. [acyl-carrier-protein] phosphodiesterase, EC 3.1.4.14
   acyl carrier protein + H2O → apoprotein + H+ + Pantetheine 4-phosphate  (cytosol)
   Genes: A1S1_RS21160
   MetaNetX MNXR81549

Genes: A1S1_RS02975, A1S1_RS10445, A1S1_RS21160, 1182653.3.4622_12.peg, 1182653.3.347.peg, 1182653.3.4658.peg, 1182653.3.4657.peg, 1182653.3.4075_7.peg, 1182653.3.3720.peg, A1S1_RS04890, 1182653.3.3715_15.peg

Subsystem: CoA synthesis